Pathway: Carbon fixation in photosynthetic organisms - Pseudoxanthomonas suwonensis J1
KEGG pathway psuw00710
Organism: Pseudoxanthomonas suwonensis J1 (Prokaryotes > Bacteria > other Gammaproteobacteria > Pseudoxanthomonas)
Genes are placed on KEGG's reference pathway by orthology. The organism may not use every step.
Class: Metabolism > Energy metabolism

CAM (Crassulacean acid metabolism), dark (module M00168, complete in this genome)
1) Phosphoenolpyruvate + CO2 => Oxaloacetate. Orthophosphate + Oxaloacetate <=> H2O + Phosphoenolpyruvate + CO2 (R00345, EC 4.1.1.31). Catalysed by phosphoenolpyruvate carboxylase: WQ53_04655.
2) Oxaloacetate => (S)-Malate. (S)-Malate + NAD+ <=> Oxaloacetate + NADH + H+ (R00342, EC 1.1.1.37). Catalysed by malate dehydrogenase: WQ53_03595.

Reductive pentose phosphate cycle (Calvin cycle) (module M00165, partly present)
1) CO2 + D-Ribulose 1,5-bisphosphate => 3-Phospho-D-glycerate. Reaction R00024. No gene is listed for this step.
2) 3-Phospho-D-glycerate => 3-Phospho-D-glyceroyl phosphate. ATP + 3-Phospho-D-glycerate <=> ADP + 3-Phospho-D-glyceroyl phosphate (R01512, EC 2.7.2.3). Catalysed by phosphoglycerate kinase: WQ53_04045.
3) 3-Phospho-D-glyceroyl phosphate => D-Glyceraldehyde 3-phosphate. D-Glyceraldehyde 3-phosphate + Orthophosphate + NAD+ <=> 3-Phospho-D-glyceroyl phosphate + NADH + H+ (R01061, EC 1.2.1.12). Catalysed by glyceraldehyde 3-phosphate dehydrogenase (phosphorylating): WQ53_04060.
4) D-Glyceraldehyde 3-phosphate <=> Glycerone phosphate (R01015, EC 5.3.1.1). Catalysed by triosephosphate isomerase (TIM): WQ53_14105.
5) D-Glyceraldehyde 3-phosphate + Glycerone phosphate => D-Fructose 1,6-bisphosphate. D-Fructose 1,6-bisphosphate <=> Glycerone phosphate + D-Glyceraldehyde 3-phosphate (R01068, EC 4.1.2.13). Catalysed by fructose-bisphosphate aldolase, class I: WQ53_11930, WQ53_07630.
6) D-Fructose 1,6-bisphosphate => D-Fructose 6-phosphate. Reaction R00762. No gene is listed for this step.
7) D-Fructose 6-phosphate + D-Glyceraldehyde 3-phosphate <=> D-Erythrose 4-phosphate + D-Xylulose 5-phosphate (R01067, EC 2.2.1.1). Catalysed by transketolase: WQ53_04125.
8) D-Erythrose 4-phosphate + Glycerone phosphate => Sedoheptulose 1,7-bisphosphate. Sedoheptulose 1,7-bisphosphate <=> Glycerone phosphate + D-Erythrose 4-phosphate (R01829, EC 4.1.2.13). Catalysed by fructose-bisphosphate aldolase, class I: WQ53_11930, WQ53_07630.
9) From the product of step 7: D-Erythrose 4-phosphate + D-Fructose 6-phosphate => Sedoheptulose 7-phosphate + D-Glyceraldehyde 3-phosphate. Sedoheptulose 7-phosphate + D-Glyceraldehyde 3-phosphate <=> D-Erythrose 4-phosphate + D-Fructose 6-phosphate (R08575, EC 2.2.1.2). Catalysed by transaldolase: WQ53_11920.
10) From the product of step 8: Sedoheptulose 1,7-bisphosphate => Sedoheptulose 7-phosphate. Reaction R01845. No gene is listed for this step.
11) Sedoheptulose 7-phosphate + D-Glyceraldehyde 3-phosphate <=> D-Ribose 5-phosphate + D-Xylulose 5-phosphate (R01641, EC 2.2.1.1). Catalysed by transketolase: WQ53_04125.
12) D-Ribose 5-phosphate <=> D-Ribulose 5-phosphate (R01056, EC 5.3.1.6). Catalysed by ribose 5-phosphate isomerase A: WQ53_04915.
13) From the product of step 11: D-Xylulose 5-phosphate => D-Ribulose 5-phosphate. D-Ribulose 5-phosphate <=> D-Xylulose 5-phosphate (R01529, EC 5.1.3.1). Catalysed by ribulose-phosphate 3-epimerase: WQ53_10915.
14) D-Ribulose 5-phosphate => D-Ribulose 1,5-bisphosphate. Reaction R01523. No gene is listed for this step.

Further reactions
  (S)-Malate <=> Pyruvate + CO2. (S)-Malate + NADP+ <=> Pyruvate + CO2 + NADPH + H+ (R00216, EC 1.1.1.40). Catalysed by malate dehydrogenase (oxaloacetate-decarboxylating)(NADP+): WQ53_09780.

Modules complete in this genome
  CAM (Crassulacean acid metabolism), dark (M00168)
